A KEGG organism pathway
Organism: Coniophora puteana (Eukaryotes > Fungi > Basidiomycetes > Agaricomycetes) (part 7 of 9)
The steps and any description are KEGG's general ones. This genome's genes are matched to them by orthology.

Further reactions
  (S)-2-Methylbutanoyl-CoA <=> [Dihydrolipoyllysine-residue (2-methylpropanoyl)transferase] S-(2-methylbutanoyl)dihydrolipoyllysine. (S)-2-Methylbutanoyl-CoA + Enzyme N6-(dihydrolipoyl)lysine <=> CoA + [Dihydrolipoyllysine-residue (2-methylpropanoyl)transferase] S-(2-methylbutanoyl)dihydrolipoyllysine (R03174, EC 2.3.1.168). Catalysed by 2-oxoisovalerate dehydrogenase E2 component (dihydrolipoyl transacylase): CONPUDRAFT_133657.
  D-Fructose <=> D-Fructose 6-phosphate. ATP + D-Fructose <=> ADP + D-Fructose 6-phosphate (R00760, EC 2.7.1.1). Catalysed by hexokinase: CONPUDRAFT_123456, CONPUDRAFT_82993, CONPUDRAFT_99077.
  D-Fructose 1-phosphate <=> Glycerone phosphate. D-Fructose 1-phosphate <=> Glycerone phosphate + D-Glyceraldehyde (R02568, EC 4.1.2.13). Catalysed by fructose-bisphosphate aldolase, class I: CONPUDRAFT_104100; fructose-bisphosphate aldolase, class II: CONPUDRAFT_81573.
  alpha-D-Glucose <=> beta-D-Glucose (R01602, EC 5.1.3.3). Catalysed by aldose 1-epimerase: CONPUDRAFT_143749, CONPUDRAFT_80856.
  beta-D-Glucose <=> beta-D-Glucose 6-phosphate. ATP + beta-D-Glucose <=> ADP + beta-D-Glucose 6-phosphate (R01600, EC 2.7.1.1). Catalysed by hexokinase: CONPUDRAFT_123456, CONPUDRAFT_82993, CONPUDRAFT_99077.
  alpha-D-Glucose <=> Dextrin. Dextrin + H2O <=> D-Glucose + Dextrin (R01791, EC 3.2.1.3). Catalysed by glucoamylase: CONPUDRAFT_67119.
  CMP <=> Cytidine. CMP + H2O <=> Cytidine + Orthophosphate (R00511, EC 3.1.3.5). Catalysed by 5'-nucleotidase: CONPUDRAFT_118164, CONPUDRAFT_122310.
  Cytidine <=> Uridine. Cytidine + H2O <=> Uridine + Ammonia (R01878, EC 3.5.4.5). Catalysed by cytidine deaminase: CONPUDRAFT_112540.
  Uridine <=> Uracil. Uridine + H2O <=> Uracil + D-Ribose (R01080, EC 3.2.2.3). Catalysed by uridine nucleosidase: CONPUDRAFT_64848.
  Uracil <=> Cytosine. Cytosine + H2O <=> Uracil + Ammonia (R00974, EC 3.5.4.1). Catalysed by cytosine/creatinine deaminase: CONPUDRAFT_131288.
  Uracil <=> Pseudouridine 5'-phosphate. Uracil + D-Ribose 5-phosphate <=> Pseudouridine 5'-phosphate + H2O (R01055, EC 4.2.1.70). Catalysed by pseudouridylate synthase / pseudouridine kinase: CONPUDRAFT_115463.
  CMP <=> Cytidine. ATP + Cytidine <=> ADP + CMP (R00513, EC 2.7.1.48). Catalysed by uridine kinase: CONPUDRAFT_88630.
  CMP <=> Cytidine. UTP + Cytidine <=> UDP + CMP (R00516). Catalysed by uridine kinase: CONPUDRAFT_88630.
  CMP <=> Cytidine. GTP + Cytidine <=> GDP + CMP (R00517, EC 2.7.1.48). Catalysed by uridine kinase: CONPUDRAFT_88630.
  CMP <=> Cytidine. dATP + Cytidine <=> dADP + CMP (R01548). Catalysed by uridine kinase: CONPUDRAFT_88630.
  CMP <=> Cytidine. dGTP + Cytidine <=> dGDP + CMP (R02091). Catalysed by uridine kinase: CONPUDRAFT_88630.
  CMP <=> Cytidine. dCTP + Cytidine <=> dCDP + CMP (R02371). Catalysed by uridine kinase: CONPUDRAFT_88630.
  CMP <=> Cytidine. dUTP + Cytidine <=> dUDP + CMP (R02372). Catalysed by uridine kinase: CONPUDRAFT_88630.
  CTP <=> CDP. CTP + H2O <=> CDP + Orthophosphate (R00569, EC 3.6.1.5). Catalysed by Golgi apyrase: CONPUDRAFT_162097.
  CDP <=> CMP. ATP + CMP <=> ADP + CDP (R00512, EC 2.7.4.14). Catalysed by UMP-CMP kinase: CONPUDRAFT_87771.
  CDP <=> CMP. CDP + H2O <=> CMP + Orthophosphate (R00514, EC 3.6.1.5). Catalysed by Golgi apyrase: CONPUDRAFT_162097.
  UTP <=> UDP. UTP + H2O <=> UDP + Orthophosphate (R00159, EC 3.6.1.5). Catalysed by Golgi apyrase: CONPUDRAFT_162097.
  dUDP <=> dUMP. ATP + dUMP <=> ADP + dUDP (R02098, EC 2.7.4.9). Catalysed by dTMP kinase: CONPUDRAFT_166763.
  dUMP <=> dCMP. dCMP + H2O <=> dUMP + Ammonia (R01663, EC 3.5.4.12). Catalysed by dCMP deaminase: CONPUDRAFT_46519.
  D-Proline <=> 1-Pyrroline-2-carboxylate. D-Proline + Oxygen <=> 1-Pyrroline-2-carboxylate + Hydrogen peroxide (R02894, EC 1.4.3.3). Catalysed by D-amino-acid oxidase: CONPUDRAFT_109547, CONPUDRAFT_115900, CONPUDRAFT_129240.
  Cadaverine <=> 5-Aminopentanal. Cadaverine + H2O + Oxygen <=> 5-Aminopentanal + Ammonia + Hydrogen peroxide (R06740, EC 1.4.3.21). Catalysed by primary-amine oxidase: CONPUDRAFT_130739, CONPUDRAFT_46458.
  (S)-2,3,4,5-Tetrahydropyridine-2-carboxylate <=> L-Pipecolate. L-Pipecolate + Oxygen <=> (S)-2,3,4,5-Tetrahydropyridine-2-carboxylate + Hydrogen peroxide (R02204, EC 1.5.3.7). Catalysed by sarcosine oxidase / L-pipecolate oxidase: CONPUDRAFT_105792, CONPUDRAFT_67585.
  D-Serine <=> Pyruvate. D-Serine <=> Pyruvate + Ammonia (R00221, EC 4.3.1.18). Catalysed by D-serine ammonia-lyase: CONPUDRAFT_91110.
  L-Serine <=> Dehydroalanine. L-Serine <=> Dehydroalanine + H2O (R00590, EC 4.3.1.17). Catalysed by L-serine/L-threonine ammonia-lyase: CONPUDRAFT_117998.
  L-Serine <=> L-Cysteine. L-Serine + Hydrogen sulfide <=> L-Cysteine + H2O (R00891, EC 4.2.1.22). Catalysed by cystathionine beta-synthase: CONPUDRAFT_127453.
  L-Serine <=> 5,10-Methylenetetrahydromethanopterin. L-Serine + 5,6,7,8-Tetrahydromethanopterin <=> 5,10-Methylenetetrahydromethanopterin + Glycine + H2O (R09099, EC 2.1.2.1). Catalysed by glycine hydroxymethyltransferase: CONPUDRAFT_84283.
  UDP-N-acetyl-alpha-D-glucosamine <=> Chitin. UDP-N-acetyl-alpha-D-glucosamine + Chitin <=> UDP + Chitin (R02335, EC 2.4.1.16). Catalysed by chitin synthase: CONPUDRAFT_111431, CONPUDRAFT_136351, CONPUDRAFT_52518, CONPUDRAFT_55110, CONPUDRAFT_56357, CONPUDRAFT_79246, CONPUDRAFT_79332, CONPUDRAFT_83169, CONPUDRAFT_89159.
  Chitin <=> N-Acetyl-D-glucosamine. Chitin + H2O <=> N-Acetyl-D-glucosamine + Chitin (R01206, EC 3.2.1.14). Catalysed by chitinase: CONPUDRAFT_101782, CONPUDRAFT_114748, CONPUDRAFT_121948, CONPUDRAFT_131240, CONPUDRAFT_131661, CONPUDRAFT_146143, CONPUDRAFT_147842, CONPUDRAFT_154222, CONPUDRAFT_165887, CONPUDRAFT_169400, CONPUDRAFT_52820, CONPUDRAFT_81448, CONPUDRAFT_84293, CONPUDRAFT_98445.
  Chitin <=> Chitosan. Chitin + n H2O <=> Chitosan + n Acetate (R02333, EC 3.5.1.41). Catalysed by chitin deacetylase: CONPUDRAFT_130486.
  Chitin <=> Chitobiose. Chitin + H2O <=> Chitobiose + Chitin (R02334, EC 3.2.1.14). Catalysed by chitinase: CONPUDRAFT_101782, CONPUDRAFT_114748, CONPUDRAFT_121948, CONPUDRAFT_131240, CONPUDRAFT_131661, CONPUDRAFT_146143, CONPUDRAFT_147842, CONPUDRAFT_154222, CONPUDRAFT_165887, CONPUDRAFT_169400, CONPUDRAFT_52820, CONPUDRAFT_81448, CONPUDRAFT_84293, CONPUDRAFT_98445.
  Chitobiose <=> N-Acetyl-D-glucosamine. Chitobiose + H2O <=> 2 N-Acetyl-D-glucosamine (R00022, EC 3.2.1.52). Catalysed by beta-N-acetylhexosaminidase: CONPUDRAFT_130068; hexosaminidase: CONPUDRAFT_124607, CONPUDRAFT_154030, CONPUDRAFT_167936, CONPUDRAFT_56458.
  Uroporphyrinogen I <=> Coproporphyrinogen I. Uroporphyrinogen I <=> Coproporphyrinogen I + 4 CO2 (R04972, EC 4.1.1.37). Catalysed by uroporphyrinogen decarboxylase: CONPUDRAFT_165094.
  Heme <=> Cytochrome c. Cytochrome c <=> Apocytochrome c + Heme (R02480, EC 4.4.1.17). Catalysed by cytochrome c heme-lyase: CONPUDRAFT_135151, CONPUDRAFT_59341.
  Heme <=> Heme O. Heme + H2O + trans,trans-Farnesyl diphosphate <=> Heme O + Diphosphate (R07411, EC 2.5.1.141). Catalysed by heme o synthase: CONPUDRAFT_99972.
  Heme O <=> Heme A. Heme O + H2O + 2 Acceptor <=> Heme A + 2 Reduced acceptor (R07412, EC 1.17.99.9). Catalysed by heme a synthase: CONPUDRAFT_81963.
  Heme <=> Biliverdin. Heme + 6 Reduced ferredoxin + 3 Oxygen + 6 H+ <=> Biliverdin + Fe2+ + CO + 6 Oxidized ferredoxin + 3 H2O (R11579, EC 1.14.15.20). Catalysed by heme oxygenase (biliverdin-producing, ferredoxin): CONPUDRAFT_113263, CONPUDRAFT_159987.
  Hydroxyproline <=> L-1-Pyrroline-3-hydroxy-5-carboxylate. Hydroxyproline + NAD+ <=> L-1-Pyrroline-3-hydroxy-5-carboxylate + NADH + H+ (R03291, EC 1.5.1.2). Catalysed by pyrroline-5-carboxylate reductase: CONPUDRAFT_69980.
  Hydroxyproline <=> L-1-Pyrroline-3-hydroxy-5-carboxylate. Hydroxyproline + NADP+ <=> L-1-Pyrroline-3-hydroxy-5-carboxylate + NADPH + H+ (R03293, EC 1.5.1.2). Catalysed by pyrroline-5-carboxylate reductase: CONPUDRAFT_69980.
  alpha-D-Ribose 1-phosphate <=> D-Ribose 5-phosphate (R01057, EC 5.4.2.2). Catalysed by phosphoglucomutase: CONPUDRAFT_59135.
  UMP <=> Uridine. UMP + H2O <=> Uridine + Orthophosphate (R00963, EC 3.1.3.5). Catalysed by 5'-nucleotidase: CONPUDRAFT_118164, CONPUDRAFT_122310.
  UMP <=> Uracil. UMP + Diphosphate <=> Uracil + 5-Phospho-alpha-D-ribose 1-diphosphate (R00966, EC 2.4.2.9). Catalysed by uracil phosphoribosyltransferase: CONPUDRAFT_136935, CONPUDRAFT_89456.
  UMP <=> Uridine. UTP + Uridine <=> UDP + UMP (R00967). Catalysed by uridine kinase: CONPUDRAFT_88630.
  UMP <=> Uridine. GTP + Uridine <=> GDP + UMP (R00968, EC 2.7.1.48). Catalysed by uridine kinase: CONPUDRAFT_88630.
  UMP <=> Uridine. ITP + Uridine <=> IDP + UMP (R00970). Catalysed by uridine kinase: CONPUDRAFT_88630.
  UMP <=> Uridine. dGTP + Uridine <=> dGDP + UMP (R01880). Catalysed by uridine kinase: CONPUDRAFT_88630.
  UMP <=> Uridine. dTTP + Uridine <=> dTDP + UMP (R02097). Catalysed by uridine kinase: CONPUDRAFT_88630.
  UMP <=> Uridine. dCTP + Uridine <=> dCDP + UMP (R02327). Catalysed by uridine kinase: CONPUDRAFT_88630.
  UMP <=> Uridine. dUTP + Uridine <=> dUDP + UMP (R02332). Catalysed by uridine kinase: CONPUDRAFT_88630.
  Riboflavin <=> FMN. FMN + H2O <=> Riboflavin + Orthophosphate (R00548, EC 3.1.3.2). Catalysed by acid phosphatase: CONPUDRAFT_62380, CONPUDRAFT_70880; low molecular weight phosphotyrosine protein phosphatase: CONPUDRAFT_115627; lysosomal acid phosphatase: CONPUDRAFT_154227.
  Thiamin diphosphate <=> Thiamin triphosphate. Thiamin diphosphate + ADP <=> Thiamin triphosphate + AMP (R11319, EC 2.7.4.3). Catalysed by adenylate kinase: CONPUDRAFT_98659.
  1-Phosphatidyl-D-myo-inositol <=> Inositol 1-phosphate. 1-Phosphatidyl-D-myo-inositol + H2O <=> Inositol 1-phosphate + 1,2-Diacyl-sn-glycerol (R03332, EC 3.1.4.11, 4.6.1.13). Catalysed by 1-phosphatidylinositol phosphodiesterase: CONPUDRAFT_48596; phosphatidylinositol phospholipase C, delta: CONPUDRAFT_131189, CONPUDRAFT_138951.
  Inositol 1-phosphate <=> myo-Inositol. Inositol 1-phosphate + H2O <=> myo-Inositol + Orthophosphate (R01185, EC 3.1.3.25). Catalysed by myo-inositol-1(or 4)-monophosphatase: CONPUDRAFT_116411.
  myo-Inositol + CDP-diacylglycerol <=> 1-Phosphatidyl-D-myo-inositol. CDP-diacylglycerol + myo-Inositol <=> CMP + 1-Phosphatidyl-D-myo-inositol (R01802, EC 2.7.8.11). Catalysed by CDP-diacylglycerol--inositol 3-phosphatidyltransferase: CONPUDRAFT_117395.
  1-Phosphatidyl-D-myo-inositol <=> 1-Phosphatidyl-1D-myo-inositol 3-phosphate. ATP + 1-Phosphatidyl-D-myo-inositol <=> ADP + 1-Phosphatidyl-1D-myo-inositol 3-phosphate (R03362, EC 2.7.1.137). Catalysed by phosphatidylinositol 3-kinase: CONPUDRAFT_100031.
  1-Phosphatidyl-D-myo-inositol <=> 1-Phosphatidyl-1D-myo-inositol 3-phosphate. 1-Phosphatidyl-1D-myo-inositol 3-phosphate + H2O <=> 1-Phosphatidyl-D-myo-inositol + Orthophosphate (R03363, EC 3.1.3.67). Catalysed by phosphatidylinositol-3,4,5-trisphosphate 3-phosphatase and dual-specificity protein phosphatase PTEN: CONPUDRAFT_139208.
  1-Phosphatidyl-D-myo-inositol <=> 1-Phosphatidyl-1D-myo-inositol 4-phosphate. 1-Phosphatidyl-1D-myo-inositol 4-phosphate + H2O <=> 1-Phosphatidyl-D-myo-inositol + Orthophosphate (R11680, EC 3.1.3.-). Catalysed by phosphatidylinositol 4-phosphatase: CONPUDRAFT_114667; phosphatidylinositol 4-phosphatase: CONPUDRAFT_134795.
  1-Phosphatidyl-1D-myo-inositol 4-phosphate <=> 1-Phosphatidyl-D-myo-inositol 4,5-bisphosphate. 1-Phosphatidyl-D-myo-inositol 4,5-bisphosphate + H2O <=> 1-Phosphatidyl-1D-myo-inositol 4-phosphate + Orthophosphate (R04404, EC 3.1.3.36). Catalysed by inositol polyphosphate 5-phosphatase INPP5B/F: CONPUDRAFT_144843; synaptojanin: CONPUDRAFT_81632.
  (GlcN)1 (Ino(acyl)-P)1 (Man)3 (EtN)1 (P)1 <=> (GlcN)1 (Ino(acyl)-P)1 (Man)4 (EtN)1 (P)1. Dolichyl phosphate D-mannose + G00149 <=> Dolichyl phosphate + G00140 (R07129, EC 2.4.1.-). Catalysed by GPI mannosyltransferase 4: CONPUDRAFT_106235.
  (GlcN)1 (Ino(acyl)-P)1 (Man)4 (EtN)1 (P)1 <=> (GlcN)1 (Ino(acyl)-P)1 (Man)4 (EtN)2 (P)2. Phosphatidylethanolamine + G00140 <=> 1,2-Diacyl-sn-glycerol + G00141 (R05923, EC 2.7.-.-). Catalysed by GPI ethanolamine phosphate transferase 2/3 subunit F: CONPUDRAFT_144940; GPI ethanolamine phosphate transferase 3 subunit O: CONPUDRAFT_140612.
  (GlcN)1 (Ino(acyl)-P)1 (Man)4 (EtN)2 (P)2 <=> (GlcN)1 (Ino(acyl)-P)1 (Man)4 (EtN)3 (P)3. Phosphatidylethanolamine + G00141 <=> 1,2-Diacyl-sn-glycerol + G00151 (R05924, EC 2.7.-.-). Catalysed by GPI ethanolamine phosphate transferase 2/3 subunit F: CONPUDRAFT_144940.
  Menaquinone <=> Menaquinol. Menaquinone + H+ + NADH <=> Menaquinol + NAD+ (R02964, EC 1.6.5.2). Catalysed by NAD(P)H dehydrogenase (quinone): CONPUDRAFT_129720, CONPUDRAFT_168357.
  4-Hydroxybenzoate <=> Benzoate. Benzoate + [Reduced NADPH---hemoprotein reductase] + Oxygen <=> 4-Hydroxybenzoate + [Oxidized NADPH---hemoprotein reductase] + H2O (R01295, EC 1.14.14.92). Catalysed by benzoate 4-monooxygenase: CONPUDRAFT_105834, CONPUDRAFT_127772, CONPUDRAFT_83844.
  2-Polyprenyl-6-methoxy-1,4-benzoquinone <=> 2-Polyprenyl-3-methyl-6-methoxy-1,4-benzoquinone. 2-Polyprenyl-6-methoxy-1,4-benzoquinone + S-Adenosyl-L-methionine <=> 2-Polyprenyl-3-methyl-6-methoxy-1,4-benzoquinone + S-Adenosyl-L-homocysteine (R08774). Catalysed by 2-methoxy-6-polyprenyl-1,4-benzoquinol methylase: CONPUDRAFT_123734.
  2-Polyprenyl-3-methyl-6-methoxy-1,4-benzoquinone <=> 2-Polyprenyl-3-methyl-5-hydroxy-6-methoxy-1,4-benzoquinone. 2-Polyprenyl-3-methyl-6-methoxy-1,4-benzoquinone + Reduced acceptor + Oxygen <=> 2-Polyprenyl-3-methyl-5-hydroxy-6-methoxy-1,4-benzoquinone + Acceptor + H2O (R08775, EC 1.14.13.-). Catalysed by 3-demethoxyubiquinol 3-hydroxylase: CONPUDRAFT_79938.
  L-Homocysteine <=> L-Methionine. S-Methyl-L-methionine + L-Homocysteine <=> 2 L-Methionine (R11063, EC 2.1.1.10). Catalysed by homocysteine S-methyltransferase: CONPUDRAFT_152545.
  Sucrose <=> D-Glucose + D-Fructose. Sucrose + H2O <=> D-Fructose + D-Glucose (R00801, EC 3.2.1.20). Catalysed by alpha-glucosidase: CONPUDRAFT_112246, CONPUDRAFT_122756, CONPUDRAFT_131236, CONPUDRAFT_159844, CONPUDRAFT_169078, CONPUDRAFT_169093, CONPUDRAFT_65093.
  alpha,alpha-Trehalose <=> D-Glucose. alpha,alpha-Trehalose + H2O <=> 2 D-Glucose (R00010, EC 3.2.1.28). Catalysed by alpha,alpha-trehalase: CONPUDRAFT_132710, CONPUDRAFT_159665, CONPUDRAFT_67223, CONPUDRAFT_80424.
  UDP-glucose <=> alpha,alpha'-Trehalose 6-phosphate. UDP-glucose + alpha-D-Glucose 6-phosphate <=> UDP + alpha,alpha'-Trehalose 6-phosphate (R02737, EC 2.4.1.15). Catalysed by trehalose 6-phosphate synthase: CONPUDRAFT_50375; trehalose 6-phosphate synthase/phosphatase: CONPUDRAFT_75027.
  alpha,alpha'-Trehalose 6-phosphate <=> alpha,alpha-Trehalose. alpha,alpha'-Trehalose 6-phosphate + H2O <=> alpha,alpha-Trehalose + Orthophosphate (R02778, EC 3.1.3.12). Catalysed by trehalose 6-phosphate synthase/phosphatase: CONPUDRAFT_75027.
  Cellulose <=> Cellobiose. Cellulose + H2O <=> Cellulose + Cellobiose (R02886, EC 3.2.1.91). Catalysed by cellulose 1,4-beta-cellobiosidase: CONPUDRAFT_131130, CONPUDRAFT_146863; cellulose 1,4-beta-cellobiosidase: CONPUDRAFT_117033.
  Cellobiose <=> D-Glucose. Cellobiose + H2O <=> 2 D-Glucose (R00306, EC 3.2.1.21). Catalysed by beta-glucosidase: CONPUDRAFT_137839; beta-glucosidase: CONPUDRAFT_102381, CONPUDRAFT_112748, CONPUDRAFT_118836, CONPUDRAFT_135086, CONPUDRAFT_138296, CONPUDRAFT_50078, CONPUDRAFT_89700.
  Cellulose <=> Cellodextrin. Cellulose + H2O <=> Cellulose + Cellodextrin (R11307, EC 3.2.1.4). Catalysed by endoglucanase: CONPUDRAFT_109457, CONPUDRAFT_123363, CONPUDRAFT_130615, CONPUDRAFT_139408, CONPUDRAFT_180565, CONPUDRAFT_93622.
  Cellodextrin <=> Cellobiose. Cellodextrin + (n-2) H2O <=> (n-2) D-Glucose + Cellobiose (R02887, EC 3.2.1.21). Catalysed by beta-glucosidase: CONPUDRAFT_137839; beta-glucosidase: CONPUDRAFT_102381, CONPUDRAFT_112748, CONPUDRAFT_118836, CONPUDRAFT_135086, CONPUDRAFT_138296, CONPUDRAFT_50078, CONPUDRAFT_89700.
  Cellodextrin <=> Cellobiose (R11308, EC 3.2.1.4, 3.2.1.91). Catalysed by endoglucanase: CONPUDRAFT_109457, CONPUDRAFT_123363, CONPUDRAFT_130615, CONPUDRAFT_139408, CONPUDRAFT_180565, CONPUDRAFT_93622; cellulose 1,4-beta-cellobiosidase: CONPUDRAFT_131130, CONPUDRAFT_146863; cellulose 1,4-beta-cellobiosidase: CONPUDRAFT_117033.
  UDP-glucose <=> 1,3-beta-D-Glucan. UDP-glucose + 1,3-beta-D-Glucan <=> UDP + 1,3-beta-D-Glucan (R03118, EC 2.4.1.34). Catalysed by 1,3-beta-glucan synthase: CONPUDRAFT_58540, CONPUDRAFT_87688, CONPUDRAFT_90587.
  1,3-beta-D-Glucan <=> D-Glucose. 1,3-beta-D-Glucan + H2O <=> D-Glucose + 1,3-beta-D-Glucan (R00308, EC 3.2.1.58). Catalysed by glucan 1,3-beta-glucosidase: CONPUDRAFT_105137, CONPUDRAFT_114054, CONPUDRAFT_127584, CONPUDRAFT_133643, CONPUDRAFT_161610, CONPUDRAFT_48318, CONPUDRAFT_48425, CONPUDRAFT_94577, CONPUDRAFT_96105.
  beta-D-Glucoside <=> D-Glucose. beta-D-Glucoside + H2O <=> D-Glucose + ROH (R03527, EC 3.2.1.21). Catalysed by beta-glucosidase: CONPUDRAFT_137839; beta-glucosidase: CONPUDRAFT_102381, CONPUDRAFT_112748, CONPUDRAFT_118836, CONPUDRAFT_135086, CONPUDRAFT_138296, CONPUDRAFT_50078, CONPUDRAFT_89700.
  D-Glucuronolactone <=> D-Glucarate. D-Glucuronolactone + NAD+ + 2 H2O <=> D-Glucarate + NADH + H+ (R02957, EC 1.2.1.3). Catalysed by aldehyde dehydrogenase (NAD+): CONPUDRAFT_112026, CONPUDRAFT_130377, CONPUDRAFT_61169, CONPUDRAFT_67148, CONPUDRAFT_81879, CONPUDRAFT_83133, CONPUDRAFT_83137, CONPUDRAFT_84755, CONPUDRAFT_85182, CONPUDRAFT_85744; aldehyde dehydrogenase family 7 member A1: CONPUDRAFT_106150.
  O-Succinyl-L-homoserine <=> 2-Oxobutanoate. O-Succinyl-L-homoserine + H2O <=> 2-Oxobutanoate + Succinate + Ammonia (R00999, EC 2.5.1.48). Catalysed by cystathionine gamma-synthase: CONPUDRAFT_104658, CONPUDRAFT_117236, CONPUDRAFT_52967, CONPUDRAFT_83744.
  O-Succinyl-L-homoserine <=> L-Homocysteine. O-Succinyl-L-homoserine + Hydrogen sulfide <=> L-Homocysteine + Succinate (R01288, EC 2.5.1.48). Catalysed by cystathionine gamma-synthase: CONPUDRAFT_104658, CONPUDRAFT_117236, CONPUDRAFT_52967, CONPUDRAFT_83744.
  Indole-3-acetaldehyde <=> Indole-3-acetate. Indole-3-acetaldehyde + NAD+ + H2O <=> Indole-3-acetate + NADH + H+ (R02678, EC 1.2.1.3). Catalysed by aldehyde dehydrogenase (NAD+): CONPUDRAFT_112026, CONPUDRAFT_130377, CONPUDRAFT_61169, CONPUDRAFT_67148, CONPUDRAFT_81879, CONPUDRAFT_83133, CONPUDRAFT_83137, CONPUDRAFT_84755, CONPUDRAFT_85182, CONPUDRAFT_85744; aldehyde dehydrogenase family 7 member A1: CONPUDRAFT_106150.
  (Indol-3-yl)acetamide <=> Indole-3-acetate. (Indol-3-yl)acetamide + H2O <=> Indole-3-acetate + Ammonia (R03096, EC 3.5.1.4). Catalysed by amidase: CONPUDRAFT_112288, CONPUDRAFT_125132, CONPUDRAFT_134067, CONPUDRAFT_138480, CONPUDRAFT_144842, CONPUDRAFT_149057, CONPUDRAFT_170346, CONPUDRAFT_78321, CONPUDRAFT_89393, CONPUDRAFT_92469.
  L-Tryptophan <=> Indolepyruvate. L-Tryptophan + 2-Oxoglutarate <=> Indolepyruvate + L-Glutamate (R00684, EC 2.6.1.27). Catalysed by tryptophan aminotransferase: CONPUDRAFT_100638, CONPUDRAFT_142726, CONPUDRAFT_151445.
  L-Formylkynurenine <=> Formylanthranilate. L-Formylkynurenine + H2O <=> Formylanthranilate + L-Alanine (R03936, EC 3.7.1.3). Catalysed by kynureninase: CONPUDRAFT_97615.
  Anthranilate <=> L-Kynurenine. L-Kynurenine + H2O <=> Anthranilate + L-Alanine (R00987, EC 3.7.1.3). Catalysed by kynureninase: CONPUDRAFT_97615.
  L-Kynurenine <=> 4-(2-Aminophenyl)-2,4-dioxobutanoate. L-Kynurenine + 2-Oxoglutarate <=> 4-(2-Aminophenyl)-2,4-dioxobutanoate + L-Glutamate (R01956, EC 2.6.1.7). Catalysed by kynurenine aminotransferase: CONPUDRAFT_89836.
  3-Hydroxyanthranilate <=> Cinnavalininate. 2 3-Hydroxyanthranilate + 4 Oxygen <=> Cinnavalininate + 2 Superoxide + 2 Hydrogen peroxide + 2 H+ (R02670, EC 1.11.1.6). Catalysed by catalase: CONPUDRAFT_133881, CONPUDRAFT_83279, CONPUDRAFT_85220.
  Nicotinate D-ribonucleotide <=> Nicotinate. Nicotinate D-ribonucleotide + Diphosphate + ADP + Orthophosphate <=> Nicotinate + 5-Phospho-alpha-D-ribose 1-diphosphate + ATP + H2O + H+ (R01724, EC 6.3.4.21). Catalysed by nicotinate phosphoribosyltransferase: CONPUDRAFT_50654.
  Nicotinate D-ribonucleotide <=> Deamino-NAD+. Deamino-NAD+ + H2O <=> AMP + Nicotinate D-ribonucleotide (R03004, EC 3.6.1.22). Catalysed by NAD+ diphosphatase: CONPUDRAFT_81396.
  Nicotinate D-ribonucleotide <=> Nicotinate D-ribonucleoside. Nicotinate D-ribonucleotide + H2O <=> Nicotinate D-ribonucleoside + Orthophosphate (R03346, EC 3.1.3.5, 3.1.3.-). Catalysed by 5'-nucleotidase: CONPUDRAFT_118164, CONPUDRAFT_122310; pyrimidine and pyridine-specific 5'-nucleotidase: CONPUDRAFT_65952.
  Nicotinate D-ribonucleoside <=> Nicotinate. Nicotinate D-ribonucleoside + Orthophosphate <=> Nicotinate + alpha-D-Ribose 1-phosphate + H+ (R02295, EC 2.4.2.1). Catalysed by purine-nucleoside phosphorylase: CONPUDRAFT_106332.
  Nicotinate D-ribonucleoside <=> Nicotinate. Nicotinate D-ribonucleoside + H2O <=> Nicotinate + D-Ribose (R10046, EC 3.2.2.3). Catalysed by uridine nucleosidase: CONPUDRAFT_64848.
  Nicotinate D-ribonucleotide <=> Nicotinate D-ribonucleoside. Nicotinate D-ribonucleotide + ADP <=> Nicotinate D-ribonucleoside + ATP (R03347, EC 2.7.1.173). Catalysed by nicotinamide/nicotinate riboside kinase: CONPUDRAFT_163701.
  NAD+ <=> NADP+. ATP + NAD+ <=> ADP + NADP+ (R00104, EC 2.7.1.23). Catalysed by NAD+ kinase: CONPUDRAFT_81039.
  NAD+ <=> Nicotinamide. NAD+ + Histone N6-acetyl-L-lysine + H2O <=> Nicotinamide + Histone-L-lysine + O-Acetyl-ADP-ribose + H+ (R10633, EC 2.3.1.286). Catalysed by NAD-dependent protein deacetylase SIR2: CONPUDRAFT_96281; NAD-dependent protein deacetylase/lipoamidase sirtuin 4: CONPUDRAFT_145455; NAD-dependent protein deacetylase sirtuin 5: CONPUDRAFT_140641.
  NAD+ <=> Nicotinamide. NAD+ + Protein N6-acetyl-L-lysine + H2O <=> Nicotinamide + Protein lysine + O-Acetyl-ADP-ribose + H+ (R10634, EC 2.3.1.286). Catalysed by NAD-dependent protein deacetylase SIR2: CONPUDRAFT_96281; NAD-dependent protein deacetylase/lipoamidase sirtuin 4: CONPUDRAFT_145455; NAD-dependent protein deacetylase sirtuin 5: CONPUDRAFT_140641.
  NAD+ <=> NADP+. NADPH + NAD+ + H+ <=> NADP+ + NADH + H+ (R13176, EC 7.1.1.1). Catalysed by proton-translocating NAD(P)+ transhydrogenase: CONPUDRAFT_49238.
  dGDP <=> dGTP. dGTP + Pyruvate <=> dGDP + Phosphoenolpyruvate (R01858, EC 2.7.1.40). Catalysed by pyruvate kinase: CONPUDRAFT_148866.
  dCDP <=> dCMP. ATP + dCMP <=> ADP + dCDP (R01665, EC 2.7.4.14). Catalysed by UMP-CMP kinase: CONPUDRAFT_87771.
  Links Enzyme N6-(lipoyl)lysine + 4-Methyl-2-oxopentanoate and [Dihydrolipoyllysine-residue (2-methylpropanoyl)transferase] S-(3-methylbutanoyl)dihydrolipoyllysine. 4-Methyl-2-oxopentanoate + Enzyme N6-(lipoyl)lysine <=> [Dihydrolipoyllysine-residue (2-methylpropanoyl)transferase] S-(3-methylbutanoyl)dihydrolipoyllysine + CO2 (R01702, EC 1.2.4.4). Catalysed by 2-oxoisovalerate dehydrogenase E1 component subunit beta: CONPUDRAFT_47743.
  1,4-beta-D-Mannan <=> D-Mannose. 1,4-beta-D-Mannan + (n-1) H2O <=> n D-Mannose (R01332, EC 3.2.1.78). Catalysed by mannan endo-1,4-beta-mannosidase: CONPUDRAFT_119678, CONPUDRAFT_180574, CONPUDRAFT_79872.
  Formate <=> CO2. Formate + NAD+ <=> H+ + CO2 + NADH (R00519, EC 1.17.1.9). Catalysed by formate dehydrogenase: CONPUDRAFT_81030, CONPUDRAFT_81462.
  Oxalate <=> Oxalyl-CoA. ATP + Oxalate + CoA <=> AMP + Diphosphate + Oxalyl-CoA (R01558, EC 6.2.1.8). Catalysed by oxalate---CoA ligase: CONPUDRAFT_86434.
  4-Guanidinobutanamide <=> 4-Guanidinobutanoate. 4-Guanidinobutanamide + H2O <=> 4-Guanidinobutanoate + Ammonia (R03180, EC 3.5.1.4). Catalysed by amidase: CONPUDRAFT_112288, CONPUDRAFT_125132, CONPUDRAFT_134067, CONPUDRAFT_138480, CONPUDRAFT_144842, CONPUDRAFT_149057, CONPUDRAFT_170346, CONPUDRAFT_78321, CONPUDRAFT_89393, CONPUDRAFT_92469.
  D-Arginine <=> 5-Guanidino-2-oxopentanoate. D-Arginine + H2O + Oxygen <=> 5-Guanidino-2-oxopentanoate + Ammonia + Hydrogen peroxide (R02923, EC 1.4.3.3). Catalysed by D-amino-acid oxidase: CONPUDRAFT_109547, CONPUDRAFT_115900, CONPUDRAFT_129240.
  Pyridoxal phosphate <=> Pyridoxamine phosphate. Pyridoxamine phosphate + H2O + Oxygen <=> Pyridoxal phosphate + Ammonia + Hydrogen peroxide (R00277, EC 1.4.3.5). Catalysed by pyridoxamine 5'-phosphate oxidase: CONPUDRAFT_79395.
  Pyridoxamine phosphate <=> Pyridoxamine. ATP + Pyridoxamine <=> ADP + Pyridoxamine phosphate (R02493, EC 2.7.1.35). Catalysed by pyridoxine kinase: CONPUDRAFT_147310.
  Pyridoxamine phosphate <=> Pyridoxamine. Pyridoxamine + Orthophosphate <=> Pyridoxamine phosphate + H2O (R02494, EC 3.1.3.74). Catalysed by pyridoxal phosphate phosphatase PHOSPHO2: CONPUDRAFT_52882.
  D-Gluconic acid <=> D-Glucono-1,5-lactone. D-Glucono-1,5-lactone + H2O <=> D-Gluconic acid (R01519, EC 3.1.1.17). Catalysed by gluconolactonase: CONPUDRAFT_159165, CONPUDRAFT_159166.
  D-Gluconic acid <=> 6-Phospho-D-gluconate. ATP + D-Gluconic acid <=> ADP + 6-Phospho-D-gluconate (R01737, EC 2.7.1.12). Catalysed by gluconokinase: CONPUDRAFT_151886.
  2-Dehydro-3-deoxy-D-gluconate <=> (4S)-4,6-Dihydroxy-2,5-dioxohexanoate. 2-Dehydro-3-deoxy-D-gluconate + NAD+ <=> (4S)-4,6-Dihydroxy-2,5-dioxohexanoate + NADH + H+ (R01542, EC 1.1.1.127). Catalysed by 2-dehydro-3-deoxy-D-gluconate 5-dehydrogenase: CONPUDRAFT_91880.
  O-Phospho-L-serine <=> L-Cysteine. O-Phospho-L-serine + Hydrogen sulfide <=> L-Cysteine + Orthophosphate (R07274, EC 2.5.1.47). Catalysed by cysteine synthase: CONPUDRAFT_101184, CONPUDRAFT_52775.
  Thiamine <=> 5-(2-Hydroxyethyl)-4-methylthiazole + 4-Amino-5-hydroxymethyl-2-methylpyrimidine. Thiamine + H2O <=> 4-Amino-5-hydroxymethyl-2-methylpyrimidine + 5-(2-Hydroxyethyl)-4-methylthiazole + H+ (R02133, EC 3.5.99.2). Catalysed by hydroxymethylpyrimidine/phosphomethylpyrimidine kinase / thiaminase: CONPUDRAFT_118575.
  N-Formyl-4-amino-5-aminomethyl-2-methylpyrimidine <=> 4-Amino-5-aminomethyl-2-methylpyrimidine. N-Formyl-4-amino-5-aminomethyl-2-methylpyrimidine + H2O <=> 4-Amino-5-aminomethyl-2-methylpyrimidine + Formate (R11313, EC 3.5.1.-). Catalysed by formylaminopyrimidine deformylase / aminopyrimidine aminohydrolase: CONPUDRAFT_60940.
  4-Amino-5-aminomethyl-2-methylpyrimidine <=> 4-Amino-5-hydroxymethyl-2-methylpyrimidine. 4-Amino-5-aminomethyl-2-methylpyrimidine + H2O <=> 4-Amino-5-hydroxymethyl-2-methylpyrimidine + Ammonia (R09993, EC 3.5.99.2, 3.5.99.-). Catalysed by hydroxymethylpyrimidine/phosphomethylpyrimidine kinase / thiaminase: CONPUDRAFT_118575; formylaminopyrimidine deformylase / aminopyrimidine aminohydrolase: CONPUDRAFT_60940.
  Estrone <=> Estradiol-17beta. Estradiol-17beta + NAD+ <=> Estrone + NADH + H+ (R02352, EC 1.1.1.62). Catalysed by 17beta-estradiol 17-dehydrogenase / very-long-chain 3-oxoacyl-CoA reductase: CONPUDRAFT_169318.
  Estriol <=> 16alpha-Hydroxyestrone. Estriol + NAD+ <=> 16alpha-Hydroxyestrone + NADH + H+ (R04681, EC 1.1.1.62). Catalysed by 17beta-estradiol 17-dehydrogenase / very-long-chain 3-oxoacyl-CoA reductase: CONPUDRAFT_169318.
  Estriol <=> 16alpha-Hydroxyestrone. Estriol + NADP+ <=> 16alpha-Hydroxyestrone + NADPH + H+ (R04682, EC 1.1.1.62). Catalysed by 17beta-estradiol 17-dehydrogenase / very-long-chain 3-oxoacyl-CoA reductase: CONPUDRAFT_169318.
  Estrone <=> Estradiol-17beta. Estradiol-17beta + NADP+ <=> Estrone + NADPH + H+ (R02353, EC 1.1.1.62). Catalysed by 17beta-estradiol 17-dehydrogenase / very-long-chain 3-oxoacyl-CoA reductase: CONPUDRAFT_169318.
  dTMP <=> dTDP. dTDP + H2O <=> dTMP + Orthophosphate (R02092, EC 3.6.1.5). Catalysed by Golgi apyrase: CONPUDRAFT_162097.
  dTDP <=> dTTP. dTTP + H2O <=> dTDP + Orthophosphate (R02095, EC 3.6.1.5). Catalysed by Golgi apyrase: CONPUDRAFT_162097.
  Thymidine <=> dTMP. dTMP + H2O <=> Thymidine + Orthophosphate (R01569, EC 3.1.3.5, 3.1.3.89). Catalysed by 5'-nucleotidase: CONPUDRAFT_118164, CONPUDRAFT_122310; 5'-deoxynucleotidase: CONPUDRAFT_107006.
  8-Amino-7-oxononanoate <=> 7,8-Diaminononanoate. Spermidine + 8-Amino-7-oxononanoate <=> N-(3-Aminopropyl)-4-aminobutanal + 7,8-Diaminononanoate (R13517, EC 2.6.1.127). Catalysed by bifunctional dethiobiotin synthetase / spermidine---8-amino-7-oxononanoate transaminase: CONPUDRAFT_100025.
  7,8-Diaminononanoate <=> 8-Amino-7-(carboxyamino)nonanoate. 7,8-Diaminononanoate + CO2 <=> 8-Amino-7-(carboxyamino)nonanoate (R12933, EC 6.3.3.3). Catalysed by bifunctional dethiobiotin synthetase / spermidine---8-amino-7-oxononanoate transaminase: CONPUDRAFT_100025.
  Biotin <=> Biotinyl-5'-AMP. ATP + Biotin <=> Diphosphate + Biotinyl-5'-AMP (R01074, EC 6.3.4.10, 6.3.4.11, 6.3.4.15, 6.3.4.9). Catalysed by biotin---protein ligase: CONPUDRAFT_124809.
  Biotinyl-5'-AMP <=> Holo-[carboxylase]. Biotinyl-5'-AMP + Apo-[carboxylase] <=> AMP + Holo-[carboxylase] (R05145, EC 6.3.4.10, 6.3.4.11, 6.3.4.15, 6.3.4.9). Catalysed by biotin---protein ligase: CONPUDRAFT_124809.
  Urea <=> Urea-1-carboxylate. ATP + Urea + HCO3- <=> ADP + Orthophosphate + Urea-1-carboxylate (R00774, EC 6.3.4.6). Catalysed by urea/guanidine carboxylase: CONPUDRAFT_156723.
  Urea <=> HCO3-. Urea + 2 H2O <=> HCO3- + 2 Ammonia (R13420, EC 3.5.1.5). Catalysed by urease: CONPUDRAFT_88296.
  HCO3- <=> CO2. HCO3- + H+ <=> CO2 + H2O (R10092, EC 4.2.1.1). Catalysed by carbonic anhydrase: CONPUDRAFT_110545, CONPUDRAFT_114824, CONPUDRAFT_126323, CONPUDRAFT_140741, CONPUDRAFT_140746, CONPUDRAFT_62184.
  Starch <=> alpha-D-Glucose. Starch + H2O <=> D-Glucose + Starch (R01790, EC 3.2.1.3). Catalysed by glucoamylase: CONPUDRAFT_67119.
  Starch <=> Dextrin. Starch <=> Dextrin + Maltose (R02112, EC 3.2.1.1). Catalysed by alpha-amylase: CONPUDRAFT_100181, CONPUDRAFT_44970.

This pathway is Metabolic pathways - Coniophora puteana.
KEGG pathway cput01100
